One subsystem of bin_013 (David-Lee86/min-com-choc), a genome-scale metabolic model of an organism or community that the file does not name: 9 reactions and 6 genes.

- a (6S)-5-formyltetrahydrofolate + ATP => a 5,10-methenyltetrahydrofolate + ADP + phosphate in the cytosol. 5-Formyltetrahydrofolate cyclo-ligase (ADP-forming), encoded by bin_013_contig44_34055_34651_-.
- a 5,10-methenyltetrahydrofolate + H2O <=> an N10-formyltetrahydrofolate + H+ in the cytosol. 5,10-Methenyltetrahydrofolate 5-hydrolase(decyclizing), encoded by bin_013_contig32_58766_59263_-.
- a 5,10-methylenetetrahydrofolate + NADP+ <=> a 5,10-methenyltetrahydrofolate + NADPH in the cytosol. 5,10-methylenetetrahydrofolate:NADP+ oxidoreductase, encoded by bin_013_contig32_58766_59263_-.
- a 7,8-dihydrofolate + NADPH + H+ => a tetrahydrofolate + NADP+ in the cytosol. 5,6,7,8-Tetrahydrofolate:NADP+ oxidoreductase, no gene assigned.
- glycine + a tetrahydrofolate + NAD+ => a 5,10-methylenetetrahydrofolate + ammonium + CO2 + NADH in the cytosol. glycine synthase, no gene assigned.
- a 5,10-methylenetetrahydrofolate + NADH + H+ => a 5-methyltetrahydrofolate + NAD+ in the cytosol. RXN-22438, no gene assigned.
- L-homocysteine + a 5-methyltetrahydrofolate => L-methionine + a tetrahydrofolate in the cytosol. methionine synthase, encoded by bin_013_contig19_16592_18949_-.
- L-serine + a tetrahydrofolate <=> glycine + a 5,10-methylenetetrahydrofolate + H2O in the cytosol. 5,10-Methylenetetrahydrofolate:glycine hydroxymethyltransferase, encoded by (bin_013_contig16_56329_56538_-) or (bin_013_contig16_56610_57581_-).
- a 5,10-methylenetetrahydrofolate + dUMP => dTMP + a 7,8-dihydrofolate in the cytosol. 5,10-Methylenetetrahydrofolate:dUMP C-methyltransferase, encoded by bin_013_contig19_1472_2098_-.

Subsystem: N10-formyl-tetrahydrofolate biosynthesis